AGORA2 Escherichia coli KTE13: Folate metabolism
Organism: Escherichia coli KTE13
29 reactions and 33 genes.

1. 4-amino-4-deoxychorismate synthase, EC 2.6.1.85
   chorismate + L-glutamine → 4-amino-4-deoxychorismate + L-glutamate  (cytosol)
   Genes: 1169318.3.1859_22.peg or 1169318.3.3472_21.peg
   MetaNetX MNXR30623

2. 4-aminobenzoate synthase, EC 4.1.3.38
   4-amino-4-deoxychorismate → 4-Aminobenzoate + H+ + Pyruvate  (cytosol)
   Genes: 1169318.3.1086.peg
   MetaNetX MNXR467

3. dihydropteroate synthase, EC 2.5.1.15
   2-Amino-4-hydroxy-6-hydroxymethyl-7,8-dihydropteridine + 4-Aminobenzoate → Dihydropteroate + H2O  (cytosol)
   Genes: (WP_000764731.1 or WAY_RS07395) or WP_000445253.1
   MetaNetX MNXR1587

4. dihydrofolate synthase, EC 6.3.2.12
   ATP + Dihydropteroate + L-glutamate → ADP + 7,8-Dihydrofolate + H+ + phosphate  (cytosol)
   Genes: 1169318.3.2382_11_19.peg
   MetaNetX MNXR32670

5. dihydrofolate reductase, EC 1.5.1.3
   7,8-Dihydrofolate + NADP+ ⇌ Folate + NADPH  (cytosol)
   Genes: WAY_RS15120 or (WP_000624375.1 or WAY_RS01000)
   MetaNetX MNXR2269

6. Dihydrofolate Reductase, EC 1.5.1.3
   7,8-Dihydrofolate + H+ + NADPH ⇌ NADP+ + 5,6,7,8-Tetrahydrofolate  (cytosol)
   Genes: 1169318.3.4672_12.peg
   Rhea 15012; KEGG R00939; MetaNetX MNXR97401

7. 5-Formyltetrahydrofolate:L-glutamate N-formiminotransferase
   5-formyltetrahydrofolate(2-) + L-glutamate ⇌ H+ + N-Formyl-L-glutamate + 5,6,7,8-Tetrahydrofolate  (cytosol)
   Genes: WP_000004454.1 or WAY_RS06915

8. TetrahydrofolateL-glutamate gamma-ligase (ADP-forming), EC 6.3.2.17
   ATP + L-glutamate + 5,6,7,8-Tetrahydrofolate → ADP + H+ + phosphate + Tetrahydrofolyl-[Glu](2)  (cytosol)
   Genes: 1169318.3.2382_11_19.peg
   MetaNetX MNXR82872

9. Glutamate formiminotransferase (EC 2.1.2.5) @ Glutamate formyltransferase
   5-Formiminotetrahydrofolate + L-glutamate ⇌ N-Formimidoyl-L-glutamate + H+ + 5,6,7,8-Tetrahydrofolate  (cytosol)
   Genes: WAY_RS06915 or WP_000004454.1
   MetaNetX MNXR32839

10. Glycine Cleavage System, EC 2.1.2.10
   Glycine + NAD+ + 5,6,7,8-Tetrahydrofolate → CO2 + 5,10-Methylenetetrahydrofolate + NADH + Ammonium  (cytosol)
   Genes: WP_001028614.1 or WP_000173474.1 or WAY_RS10605
   MetaNetX MNXR83036

11. methylenetetrahydrofolate reductase NADPH2, EC 1.5.1.20
   5-Methyltetrahydrofolate + NADP+ ⇌ 2 H+ + 5,10-Methylenetetrahydrofolate + NADPH  (cytosol)
   Genes: WAY_RS03420 or WP_000007523.1
   MetaNetX MNXR3645

12. Methylenetetrahydrofolate Dehydrogenase (NADP), EC 1.5.1.5
   5,10-Methylenetetrahydrofolate + NADP+ ⇌ 5,10-Methenyltetrahydrofolate + NADPH  (cytosol)
   Genes: WAY_RS20810 and WAY_RS20810
   Rhea 22815; KEGG R01220; MetaNetX MNXR101749

13. aminomethyltransferase
   5-formyltetrahydrofolate(2-) + H+ ⇌ H2O + 5,10-Methenyltetrahydrofolate  (cytosol)
   Genes: WP_001028614.1 or WP_000173474.1 or WAY_RS10605
   MetaNetX MNXR2272

14. Methenyltetrahydrofolate Cyclohydrolase, EC 3.5.4.9
   H2O + 5,10-Methenyltetrahydrofolate ⇌ 10-Formyltetrahydrofolate + H+  (cytosol)
   Genes: WAY_RS20810 and WAY_RS20810
   Rhea 23703; KEGG R01655; MetaNetX MNXR101748

15. Folylpolyglutamate Synthetase (10Fthf), EC 6.3.2.17
   10-Formyltetrahydrofolate + ATP + 4 L-glutamate → 10-formyltetrahydrofolate-[Glu](5) + ADP + 3 H2O + H+ + phosphate  (cytosol)
   Genes: WAY_RS11755 and WAY_RS11755
   MetaNetX MNXR81305

16. formyltetrahydrofolate deformylase, EC 3.5.1.10
   10-Formyltetrahydrofolate + H2O → Formate + H+ + 5,6,7,8-Tetrahydrofolate  (cytosol)
   Genes: WP_000555849.1 or WAY_RS16995
   MetaNetX MNXR2317

17. rxn03005
   N2-Formyl-N1-(5-phospho-D-ribosyl)glycinamide + 2 H+ + 5,6,7,8-Tetrahydrofolate ⇌ N1-(5-Phospho-D-ribosyl)glycinamide + H2O + 5,10-Methenyltetrahydrofolate  (cytosol)
   Genes: WP_000173474.1 or WP_001028614.1 or WAY_RS10605

18. dihydropteroate synthase, EC 2.5.1.15
   2-Amino-4-hydroxy-6-hydroxymethyl-7,8-dihydropteridine diphosphate + 4-Aminobenzoate → Dihydropteroate + Diphosphate  (cytosol)
   Genes: 1169318.3.3312.peg
   MetaNetX MNXR69004

19. alkaline phosphatase (Dihydroneopterin), EC 3.1.3.1
   7,8-dihydroneopterin 3-triphosphate(4-) + 3 H2O → Dihydroneopterin + 2 H+ + 3 phosphate  (cytosol)
   Genes: WAY_RS21510 or WP_001297128.1
   MetaNetX MNXR603

20. dihydroneopterin aldolase, EC 4.1.2.25
   Dihydroneopterin → 2-Amino-4-hydroxy-6-hydroxymethyl-7,8-dihydropteridine + glycolaldehyde  (cytosol)
   Genes: 1169318.3.3198_7.peg
   MetaNetX MNXR1567

21. 2-amino-4-hydroxy-6-hydroxymethyldihydropteridine diphosphokinase, EC 2.7.6.3
   2-Amino-4-hydroxy-6-hydroxymethyl-7,8-dihydropteridine + ATP → 2-Amino-4-hydroxy-6-hydroxymethyl-7,8-dihydropteridine diphosphate + AMP + H+  (cytosol)
   Genes: 1169318.3.4771.peg
   MetaNetX MNXR55638

22. Meso-diaminopimelate D-dehydrogenase, EC 1.4.1.16
   meso-2,6-Diaminoheptanedioate + H2O + NADP+ ⇌ H+ + L-2-Amino-6-oxopimelate + NADPH + Ammonium  (cytosol)
   Genes: 1169318.3.2937.peg
   MetaNetX MNXR93769

23. Dihydroneopterin triphosphate pyrophosphatase, EC 3.6.1.-
   7,8-dihydroneopterin 3-triphosphate(4-) + H2O → Dihydroneopterin monophosphate + H+ + Diphosphate  (cytosol)
   MetaNetX MNXR1717

24. Dihydroneopterin monophosphate dephosphorylase, EC 3.6.1.-
   Dihydroneopterin monophosphate + H2O → Dihydroneopterin + phosphate  (cytosol)
   MetaNetX MNXR1716

25. 5-Formethyltetrahydrofolate Cyclo-Ligase, EC 6.3.3.2
   5-formyltetrahydrofolate(2-) + ATP → ADP + 5,10-Methenyltetrahydrofolate + phosphate  (cytosol)
   Genes: WP_000192748.1 or WAY_RS08740
   Rhea 10491; KEGG R02301; MetaNetX MNXR99668

26. GTP 7, 8-8, 9-Dihydrolase, EC 3.5.4.16
   GTP + H2O → Formamidopyrimidine nucleoside triphosphate  (cytosol)
   Genes: WAY_RS12480 or (WP_001065694.1 or WAY_RS04815)
   MetaNetX MNXR2834

27. Formamidopyrimidine Nucleoside Triphosphate 7, 8-8, 9-Dihydrolase, EC 3.5.4.16
   Formamidopyrimidine nucleoside triphosphate + H2O → 2,5-Diaminopyrimidine nucleoside triphosphate + Formate + H+  (cytosol)
   Genes: WAY_RS12480 or (WP_001065694.1 or WAY_RS04815)
   MetaNetX MNXR85297

28. GTP 7, 8-8, 9-Dihydrolase, EC 3.5.4.16
   2,5-Diaminopyrimidine nucleoside triphosphate → 2,5-Diamino-6-(5-triphosphoryl-3,4-trihydroxy-2-oxopentyl)- amino-4-oxopyrimidine  (cytosol)
   Genes: WAY_RS12480 or (WAY_RS04815 or WP_001065694.1)
   MetaNetX MNXR74388

29. 2-Amino-4-Hydroxy-6- (Erythro-1, 2, 3-Trihydroxypropyl) Dihydropteridine Triphosphate 7, 8-8, 9-Dihydrolase, EC 3.5.4.16
   7,8-dihydroneopterin 3-triphosphate(4-) + H2O → 2,5-Diamino-6-(5-triphosphoryl-3,4-trihydroxy-2-oxopentyl)- amino-4-oxopyrimidine  (cytosol)
   Genes: WAY_RS12480 or (WP_001065694.1 or WAY_RS04815)
   MetaNetX MNXR74304

Genes: WP_000004454.1, WAY_RS06915, 1169318.3.1086.peg, 1169318.3.1859_22.peg, 1169318.3.3472_21.peg, WAY_RS21510, WP_001297128.1, 1169318.3.2937.peg, WAY_RS15120, WP_000624375.1, WAY_RS01000, 1169318.3.4672_12.peg, 1169318.3.2382_11_19.peg, 1169318.3.3198_7.peg, WP_000764731.1, WAY_RS07395, WP_000445253.1, 1169318.3.3312.peg, WP_001028614.1, WP_000173474.1, WAY_RS10605, WAY_RS11755, WP_000192748.1, WAY_RS08740, WP_000555849.1, WAY_RS16995, 1169318.3.4771.peg, WAY_RS03420, WP_000007523.1, WAY_RS20810, WAY_RS12480, WP_001065694.1, WAY_RS04815